AGORA2 Lachnoclostridium nov ERR2230115: Nucleotide salvage pathway
Organism: Lachnoclostridium nov ERR2230115
4 reactions and 3 genes.
Reactions are grouped by the subsystem they have in other AGORA2 strains.

1. Adenine Phosphoribosyltransferase (ADPT), EC 2.4.2.7, 2.4.2.8
   Adenine + 5-Phospho-alpha-D-ribose 1-diphosphate -> AMP + Diphosphate  (cytoplasm)
   Genes: ERR2230115.contigs.RAST.CDS.177

2. Guanine Phosphoribosyltransferase (GUAPRT), EC 2.4.2.22, 2.4.2.7, 2.4.2.8
   Guanine + 5-Phospho-alpha-D-ribose 1-diphosphate -> GMP + Diphosphate  (cytoplasm)
   Genes: ERR2230115.contigs.RAST.CDS.398

3. Hypoxanthine Phosphoribosyltransferase (Hypoxanthine) (HXPRT), EC 2.4.2.8
   Hypoxanthine + 5-Phospho-alpha-D-ribose 1-diphosphate -> IMP + Diphosphate  (cytoplasm)
   Genes: ERR2230115.contigs.RAST.CDS.398

4. uracil phosphoribosyltransferase (UPPRT), EC 2.4.2.9
   5-Phospho-alpha-D-ribose 1-diphosphate + uracil -> Diphosphate + UMP  (cytoplasm)
   Genes: unknown gene and ERR2230115.contigs.RAST.CDS.2540